One subsystem of AGORA2 Escherichia coli O104 H4 str C227 11, a genome-scale metabolic model of Escherichia coli O104 H4 str C227 11, version 2.01: 19 reactions and 25 genes.

reaction | equation | compartment | EC | gene rule | PMID
L-aspartate oxidase | L-aspartate + H2O + O2 => Hydrogen peroxide + Ammonium + Oxaloacetate | cytosol | 1.4.3.16 | WP_001094498.1 or C22711_RS00090 | -
L-aspartate oxidase | L-aspartate + Fumarate => H+ + Iminoaspartate + Succinate | cytosol | 1.4.3.16 | - | -
quinolinate synthase | Dihydroxyacetone phosphate + Iminoaspartate => 2 H2O + phosphate + quinolinate(2-) | cytosol | 4.1.99.- | 1048254.3.4378.peg | -
Nicotinate-Nucleotide Diphosphorylase (Carboxylating) | 2 H+ + 5-Phospho-alpha-D-ribose 1-diphosphate + quinolinate(2-) => CO2 + Nicotinate D-ribonucleotide + Diphosphate | cytosol | 2.4.2.19 | 1048254.3.3732.peg | -
Nicotinate-Nucleotide Adenylyltransferase | ATP + H+ + Nicotinate D-ribonucleotide => Deamino-NAD+ + Diphosphate | cytosol | 2.7.7.1, 2.7.7.18 | 1048254.3.4279.peg | -
NAD synthase (nh3) | ATP + Deamino-NAD+ + Ammonium => AMP + H+ + NAD+ + Diphosphate | cytosol | 6.3.1.5, 6.3.5.1 | 1048254.3.578.peg | -
Nicotinate-nucleotide dimethylbenzimidazole phosphoribosyltransferase | 5,6-Dimethylbenzimidazole + Nicotinate D-ribonucleotide => N1-(5-Phospho-alpha-D-ribosyl)-5,6-dimethylbenzimidazole + H+ + Nicotinate | cytosol | 2.4.2.21 | C22711_RS21940 or WP_001193802.1 | -
NAPRTase | H+ + Nicotinate + 5-Phospho-alpha-D-ribose 1-diphosphate => Nicotinate D-ribonucleotide + Diphosphate | cytosol | 2.4.2.11 | C22711_RS06145 or WP_001297200.1 | -
Nicotinate D-Ribonucleotide Phosphohydrolase | H2O + Nicotinate D-ribonucleotide => Nicotinate D-ribonucleoside + phosphate | cytosol | 3.1.3.-, 3.1.3.5 | C22711_RS03465 | -
nucleotide phosphatase | H+ + Nicotinate + alpha-D-Ribose 1-phosphate <=> Nicotinate D-ribonucleoside + phosphate | cytosol | 2.4.2.1 | C22711_RS07570 or (WP_000084573.1 or WP_000224877.1) | -
L-aspartate oxidase | L-aspartate + O2 => Hydrogen peroxide + H+ + Iminoaspartate | cytosol | 1.4.3.16 | 1048254.3.1521.peg | -
NAD Kinase | ATP + NAD+ => ADP + H+ + NADP+ | cytosol | 2.7.1.23 | C22711_RS19730 | -
NAD kinase (dTTP) | dTTP + NAD+ => dTDP + H+ + NADP+ | cytosol | 2.7.1.23 | C22711_RS19730 | -
NADP phosphatase | H2O + NADP+ => NAD+ + phosphate | cytosol | 3.1.3.-, 3.1.3.1, 3.1.3.2 | WP_001299673.1 | -
nicotinamide-nucleotide adenylyltransferase | ATP + H+ + NMN => NAD+ + Diphosphate | cytosol | 2.7.7.1, 2.7.7.18 | C22711_RS07545 or C22711_RS04250 | -
NMN phosphatase | ADP + H+ + NMN => ATP + N-Ribosylnicotinamide | cytosol | 3.1.3.2 | C22711_RS07545 or C22711_RS07360 | -
Purine-Nucleoside Phosphorylase | phosphate + N-Ribosylnicotinamide <=> H+ + Nicotinamide + alpha-D-Ribose 1-phosphate | cytosol | 2.4.2.-, 2.4.2.1 | C22711_RS07570 or (WP_000084573.1 or WP_000224877.1) | -
nicotinamidase | H2O + Nicotinamide => Nicotinate + Ammonium | cytosol | 3.5.1.19 | C22711_RS12415 | -
NAD(P) transhydrogenase (B-specific) | NAD+ + NADPH <=> NADH + NADP+ | cytosol | 1.6.1.1 | (C22711_RS26025 or WP_001120810.1) or C22711_RS13580 or C22711_RS13585 | -

Genes: WP_001094498.1, C22711_RS00090, 1048254.3.1521.peg, C22711_RS19730, WP_001299673.1, 1048254.3.578.peg, C22711_RS06145, WP_001297200.1, C22711_RS07545, C22711_RS04250, C22711_RS07360, C22711_RS12415, 1048254.3.4279.peg, C22711_RS21940, WP_001193802.1, 1048254.3.3732.peg, C22711_RS07570, WP_000084573.1, WP_000224877.1, C22711_RS03465, 1048254.3.4378.peg, C22711_RS26025, WP_001120810.1, C22711_RS13580, C22711_RS13585

Subsystem: NAD metabolism